Biosynthesis of amino acids - Escherichia marmotae
KEGG pathway ema01230
Organism: Escherichia marmotae (Prokaryotes > Bacteria > Enterobacteria > Escherichia)
The steps and any description are KEGG's general ones. This genome's genes are matched to them by orthology.
Class: Pathway map

Valine/isoleucine biosynthesis, pyruvate => valine / 2-oxobutanoate => isoleucine (module M00019, complete in this genome):
1. Pyruvate => (S)-2-Acetolactate. (S)-2-Acetolactate + CO2 <=> 2 Pyruvate (R00226, EC 2.2.1.6). Catalysed by acetolactate synthase I/II/III large subunit: C1192_12580, C1192_16725, ilvB (C1192_17140); acetolactate synthase I/III small subunit: C1192_12575, C1192_17145; acetolactate synthase II small subunit: C1192_16720.
2. (S)-2-Acetolactate <=> 3-Hydroxy-3-methyl-2-oxobutanoic acid (R05071, EC 1.1.1.86). Catalysed by ketol-acid reductoisomerase: C1192_16695.
3. 3-Hydroxy-3-methyl-2-oxobutanoic acid => (R)-2,3-Dihydroxy-3-methylbutanoate. (R)-2,3-Dihydroxy-3-methylbutanoate + NADP+ <=> 3-Hydroxy-3-methyl-2-oxobutanoic acid + NADPH + H+ (R04440, EC 1.1.1.86). Catalysed by ketol-acid reductoisomerase: C1192_16695.
* Alternative to steps 2-3: (S)-2-Acetolactate => (R)-2,3-Dihydroxy-3-methylbutanoate. (R)-2,3-Dihydroxy-3-methylbutanoate + NADP+ <=> (S)-2-Acetolactate + NADPH + H+ (R04439, EC 1.1.1.86). Catalysed by ketol-acid reductoisomerase: C1192_16695.
4. (R)-2,3-Dihydroxy-3-methylbutanoate => 3-Methyl-2-oxobutanoic acid. (R)-2,3-Dihydroxy-3-methylbutanoate <=> 3-Methyl-2-oxobutanoic acid + H2O (R04441, EC 4.2.1.9). Catalysed by dihydroxy-acid dehydratase: C1192_16710.
5. 3-Methyl-2-oxobutanoic acid <=> L-Valine. L-Valine + 2-Oxoglutarate <=> 3-Methyl-2-oxobutanoic acid + L-Glutamate (R01214, EC 2.6.1.42). Catalysed by branched-chain amino acid aminotransferase: C1192_16715.
6. New starting compound: 2-Oxobutanoate => (S)-2-Aceto-2-hydroxybutanoate. Pyruvate + 2-Oxobutanoate <=> (S)-2-Aceto-2-hydroxybutanoate + CO2 (R08648, EC 2.2.1.6). Catalysed by acetolactate synthase I/II/III large subunit: C1192_12580, C1192_16725, ilvB; acetolactate synthase I/III small subunit: C1192_12575, C1192_17145; acetolactate synthase II small subunit: C1192_16720.
7. (S)-2-Aceto-2-hydroxybutanoate <=> (R)-3-Hydroxy-3-methyl-2-oxopentanoate (R05069, EC 1.1.1.86). Catalysed by ketol-acid reductoisomerase: C1192_16695.
8. (R)-3-Hydroxy-3-methyl-2-oxopentanoate => (R)-2,3-Dihydroxy-3-methylpentanoate. (R)-2,3-Dihydroxy-3-methylpentanoate + NADP+ <=> (R)-3-Hydroxy-3-methyl-2-oxopentanoate + NADPH + H+ (R05068, EC 1.1.1.86). Catalysed by ketol-acid reductoisomerase: C1192_16695.
9. (R)-2,3-Dihydroxy-3-methylpentanoate => (S)-3-Methyl-2-oxopentanoic acid. (R)-2,3-Dihydroxy-3-methylpentanoate <=> (S)-3-Methyl-2-oxopentanoic acid + H2O (R05070, EC 4.2.1.9). Catalysed by dihydroxy-acid dehydratase: C1192_16710.
10. (S)-3-Methyl-2-oxopentanoic acid <=> L-Isoleucine. L-Isoleucine + 2-Oxoglutarate <=> (S)-3-Methyl-2-oxopentanoic acid + L-Glutamate (R02199, EC 2.6.1.42). Catalysed by branched-chain amino acid aminotransferase: C1192_16715.

Lysine biosynthesis, succinyl-DAP pathway, aspartate => lysine (module M00016, complete in this genome):
1. L-Aspartate => 4-Phospho-L-aspartate. ATP + L-Aspartate <=> ADP + 4-Phospho-L-aspartate (R00480, EC 2.7.2.4). Catalysed by aspartate kinase: C1192_18445; bifunctional aspartokinase / homoserine dehydrogenase 1: C1192_12945; bifunctional aspartokinase / homoserine dehydrogenase 2: metL (C1192_17940).
2. 4-Phospho-L-aspartate => L-Aspartate 4-semialdehyde. L-Aspartate 4-semialdehyde + Orthophosphate + NADP+ <=> 4-Phospho-L-aspartate + NADPH + H+ (R02291, EC 1.2.1.11). Catalysed by aspartate-semialdehyde dehydrogenase: asd (C1192_15090).
3. L-Aspartate 4-semialdehyde => (2S,4S)-4-Hydroxy-2,3,4,5-tetrahydrodipicolinate. L-Aspartate 4-semialdehyde + Pyruvate <=> (2S,4S)-4-Hydroxy-2,3,4,5-tetrahydrodipicolinate + H2O (R10147, EC 4.3.3.7). Catalysed by 4-hydroxy-tetrahydrodipicolinate synthase: dapA (C1192_15230), C1192_23070.
4. (2S,4S)-4-Hydroxy-2,3,4,5-tetrahydrodipicolinate => 2,3,4,5-Tetrahydrodipicolinate. 2,3,4,5-Tetrahydrodipicolinate + NAD+ + H2O <=> (2S,4S)-4-Hydroxy-2,3,4,5-tetrahydrodipicolinate + NADH + H+ (R04198, EC 1.17.1.8). Catalysed by 4-hydroxy-tetrahydrodipicolinate reductase: C1192_12825. Alternatively: 2,3,4,5-Tetrahydrodipicolinate + NADP+ + H2O <=> (2S,4S)-4-Hydroxy-2,3,4,5-tetrahydrodipicolinate + NADPH + H+ (R04199, EC 1.17.1.8). Catalysed by 4-hydroxy-tetrahydrodipicolinate reductase: C1192_12825.
5. 2,3,4,5-Tetrahydrodipicolinate => N-Succinyl-2-L-amino-6-oxoheptanedioate. Succinyl-CoA + 2,3,4,5-Tetrahydrodipicolinate + H2O <=> CoA + N-Succinyl-2-L-amino-6-oxoheptanedioate (R04365, EC 2.3.1.117). Catalysed by 2,3,4,5-tetrahydropyridine-2,6-dicarboxylate N-succinyltransferase: dapD (C1192_12105).
6. N-Succinyl-2-L-amino-6-oxoheptanedioate => N-Succinyl-LL-2,6-diaminoheptanedioate. N-Succinyl-LL-2,6-diaminoheptanedioate + 2-Oxoglutarate <=> N-Succinyl-2-L-amino-6-oxoheptanedioate + L-Glutamate (R04475, EC 2.6.1.17). Catalysed by acetylornithine/N-succinyldiaminopimelate aminotransferase: C1192_14655.
7. N-Succinyl-LL-2,6-diaminoheptanedioate => LL-2,6-Diaminoheptanedioate. N-Succinyl-LL-2,6-diaminoheptanedioate + H2O <=> Succinate + LL-2,6-Diaminoheptanedioate (R02734, EC 3.5.1.18). Catalysed by succinyl-diaminopimelate desuccinylase: C1192_23105.
8. LL-2,6-Diaminoheptanedioate <=> meso-2,6-Diaminoheptanedioate (R02735, EC 5.1.1.7). Catalysed by diaminopimelate epimerase: C1192_16495.
9. meso-2,6-Diaminoheptanedioate => L-Lysine. meso-2,6-Diaminoheptanedioate <=> L-Lysine + CO2 (R00451, EC 4.1.1.20). Catalysed by diaminopimelate decarboxylase: C1192_21375.

Methionine biosynthesis, aspartate => homoserine => methionine (module M00017, complete in this genome):
1. L-Aspartate => 4-Phospho-L-aspartate. Reaction R00480 (C1192_18445, C1192_12945, metL), as in step 1 of module M00016.
2. 4-Phospho-L-aspartate => L-Aspartate 4-semialdehyde. Reaction R02291 (asd), as in step 2 of module M00016.
3. L-Aspartate 4-semialdehyde => L-Homoserine. L-Homoserine + NAD+ <=> L-Aspartate 4-semialdehyde + NADH + H+ (R01773, EC 1.1.1.3). Catalysed by bifunctional aspartokinase / homoserine dehydrogenase 1: C1192_12945; bifunctional aspartokinase / homoserine dehydrogenase 2: metL. Alternatively: L-Homoserine + NADP+ <=> L-Aspartate 4-semialdehyde + NADPH + H+ (R01775, EC 1.1.1.3). Catalysed by bifunctional aspartokinase / homoserine dehydrogenase 1: C1192_12945; bifunctional aspartokinase / homoserine dehydrogenase 2: metL.
4. L-Homoserine => O-Succinyl-L-homoserine. Succinyl-CoA + L-Homoserine <=> CoA + O-Succinyl-L-homoserine (R01777, EC 2.3.1.46). Catalysed by homoserine O-succinyltransferase/O-acetyltransferase: C1192_18350.
5. O-Succinyl-L-homoserine => L-Cystathionine. O-Succinyl-L-homoserine + L-Cysteine <=> L-Cystathionine + Succinate (R03260, EC 2.5.1.48). Catalysed by cystathionine gamma-synthase: C1192_17935.
6. From the product of step 3: L-Homoserine => O-Phospho-L-homoserine. ATP + L-Homoserine <=> ADP + O-Phospho-L-homoserine (R01771, EC 2.7.1.39). Catalysed by homoserine kinase: C1192_12940.
7. O-Phospho-L-homoserine => L-Cystathionine. Reaction R13363. No gene is listed for this step.
8. L-Cystathionine => L-Homocysteine. L-Cystathionine + H2O <=> L-Homocysteine + Ammonia + Pyruvate (R01286, EC 4.4.1.13). Catalysed by cysteine-S-conjugate beta-lyase: C1192_20470; cysteine-S-conjugate beta-lyase: C1192_04145.
9. L-Homocysteine => L-Methionine. 5-Methyltetrahydrofolate + L-Homocysteine <=> Tetrahydrofolate + L-Methionine (R00946, EC 2.1.1.13). Catalysed by 5-methyltetrahydrofolate--homocysteine methyltransferase: C1192_18375. Alternatively: 5-Methyltetrahydropteroyltri-L-glutamate + L-Homocysteine <=> Tetrahydropteroyltri-L-glutamate + L-Methionine (R04405, EC 2.1.1.14). Catalysed by 5-methyltetrahydropteroyltriglutamate--homocysteine methyltransferase: C1192_16400.

Histidine biosynthesis, PRPP => histidine (module M00026, complete in this genome):
1. 5-Phospho-alpha-D-ribose 1-diphosphate => 1-(5-Phospho-D-ribosyl)-ATP. 1-(5-Phospho-D-ribosyl)-ATP + Diphosphate <=> ATP + 5-Phospho-alpha-D-ribose 1-diphosphate (R01071, EC 2.4.2.17). Catalysed by ATP phosphoribosyltransferase: C1192_01800.
2. 1-(5-Phospho-D-ribosyl)-ATP => Phosphoribosyl-AMP. 1-(5-Phospho-D-ribosyl)-ATP + H2O <=> Phosphoribosyl-AMP + Diphosphate (R04035, EC 3.6.1.31). Catalysed by phosphoribosyl-AMP cyclohydrolase / phosphoribosyl-ATP pyrophosphohydrolase: C1192_01765.
3. Phosphoribosyl-AMP => 5-(5-Phospho-D-ribosylaminoformimino)-1-(5-phosphoribosyl)-imidazole-4-carboxamide. Phosphoribosyl-AMP + H2O <=> 5-(5-Phospho-D-ribosylaminoformimino)-1-(5-phosphoribosyl)-imidazole-4-carboxamide (R04037, EC 3.5.4.19). Catalysed by phosphoribosyl-AMP cyclohydrolase / phosphoribosyl-ATP pyrophosphohydrolase: C1192_01765.
4. 5-(5-Phospho-D-ribosylaminoformimino)-1-(5-phosphoribosyl)-imidazole-4-carboxamide <=> N-(5'-Phospho-D-1'-ribulosylformimino)-5-amino-1-(5''-phospho-D-ribosyl)-4-imidazolecarboxamide (R04640, EC 5.3.1.16). Catalysed by phosphoribosylformimino-5-aminoimidazole carboxamide ribotide isomerase: hisA (C1192_01775).
5. N-(5'-Phospho-D-1'-ribulosylformimino)-5-amino-1-(5''-phospho-D-ribosyl)-4-imidazolecarboxamide => D-erythro-1-(Imidazol-4-yl)glycerol 3-phosphate. N-(5'-Phospho-D-1'-ribulosylformimino)-5-amino-1-(5''-phospho-D-ribosyl)-4-imidazolecarboxamide + L-Glutamine <=> D-erythro-1-(Imidazol-4-yl)glycerol 3-phosphate + 1-(5'-Phosphoribosyl)-5-amino-4-imidazolecarboxamide + L-Glutamate (R04558, EC 4.3.2.10). Catalysed by imidazole glycerol-phosphate synthase subunit HisF: hisF (C1192_01770); imidazole glycerol-phosphate synthase subunit HisH: hisH (C1192_01780).
6. D-erythro-1-(Imidazol-4-yl)glycerol 3-phosphate => 3-(Imidazol-4-yl)-2-oxopropyl phosphate. D-erythro-1-(Imidazol-4-yl)glycerol 3-phosphate <=> 3-(Imidazol-4-yl)-2-oxopropyl phosphate + H2O (R03457, EC 4.2.1.19). Catalysed by imidazoleglycerol-phosphate dehydratase / histidinol-phosphatase: C1192_01785.
7. 3-(Imidazol-4-yl)-2-oxopropyl phosphate => L-Histidinol phosphate. L-Histidinol phosphate + 2-Oxoglutarate <=> 3-(Imidazol-4-yl)-2-oxopropyl phosphate + L-Glutamate (R03243, EC 2.6.1.9). Catalysed by histidinol-phosphate aminotransferase: C1192_01790.
8. L-Histidinol phosphate => L-Histidinol. L-Histidinol phosphate + H2O <=> L-Histidinol + Orthophosphate (R03013, EC 3.1.3.15). Catalysed by imidazoleglycerol-phosphate dehydratase / histidinol-phosphatase: C1192_01785.
9. L-Histidinol => L-Histidinal. L-Histidinol + NAD+ <=> L-Histidinal + NADH + H+ (R03012, EC 1.1.1.23). Catalysed by histidinol dehydrogenase: hisD (C1192_01795).
10. L-Histidinal => L-Histidine. L-Histidinal + H2O + NAD+ <=> L-Histidine + NADH + H+ (R01163, EC 1.1.1.23). Catalysed by histidinol dehydrogenase: hisD.

Shikimate pathway, phosphoenolpyruvate + erythrose-4P => chorismate (module M00022, complete in this genome):
1. Phosphoenolpyruvate + D-Erythrose 4-phosphate => 2-Dehydro-3-deoxy-D-arabino-heptonate 7-phosphate. Phosphoenolpyruvate + D-Erythrose 4-phosphate + H2O <=> 2-Dehydro-3-deoxy-D-arabino-heptonate 7-phosphate + Orthophosphate (R01826, EC 2.5.1.54). Catalysed by 3-deoxy-7-phosphoheptulonate synthase: C1192_03765, C1192_08565, C1192_22505.
2. 2-Dehydro-3-deoxy-D-arabino-heptonate 7-phosphate => 3-Dehydroquinate. 2-Dehydro-3-deoxy-D-arabino-heptonate 7-phosphate <=> 3-Dehydroquinate + Orthophosphate (R03083, EC 4.2.3.4). Catalysed by 3-dehydroquinate synthase: C1192_14785.
3. 3-Dehydroquinate => 3-Dehydroshikimate. 3-Dehydroquinate <=> 3-Dehydroshikimate + H2O (R03084, EC 4.2.1.10). Catalysed by 3-dehydroquinate dehydratase I: C1192_03785.
4. 3-Dehydroshikimate => Shikimate. Shikimate + NADP+ <=> 3-Dehydroshikimate + NADPH + H+ (R02413, EC 1.1.1.25). Catalysed by shikimate dehydrogenase: C1192_14310.
5. Shikimate => Shikimate 3-phosphate. ATP + Shikimate <=> ADP + Shikimate 3-phosphate (R02412, EC 2.7.1.71). Catalysed by shikimate kinase: C1192_10720, C1192_14790.
6. Shikimate 3-phosphate => 5-O-(1-Carboxyvinyl)-3-phosphoshikimate. Phosphoenolpyruvate + Shikimate 3-phosphate <=> Orthophosphate + 5-O-(1-Carboxyvinyl)-3-phosphoshikimate (R03460, EC 2.5.1.19). Catalysed by 3-phosphoshikimate 1-carboxyvinyltransferase: aroA (C1192_07675).
7. 5-O-(1-Carboxyvinyl)-3-phosphoshikimate => Chorismate. 5-O-(1-Carboxyvinyl)-3-phosphoshikimate <=> Chorismate + Orthophosphate (R01714, EC 4.2.3.5). Catalysed by chorismate synthase: C1192_00095.

Tryptophan biosynthesis, chorismate => tryptophan (module M00023, complete in this genome):
1. Chorismate => Anthranilate. Chorismate + Ammonia <=> Anthranilate + Pyruvate + H2O (R00985, EC 4.1.3.27). Catalysed by anthranilate synthase component I: C1192_05780; anthranilate synthase/phosphoribosyltransferase: C1192_05785. Alternatively: Chorismate + L-Glutamine <=> Anthranilate + Pyruvate + L-Glutamate (R00986, EC 4.1.3.27). Catalysed by anthranilate synthase component I: C1192_05780; anthranilate synthase/phosphoribosyltransferase: C1192_05785.
2. Anthranilate => N-(5-Phospho-D-ribosyl)anthranilate. N-(5-Phospho-D-ribosyl)anthranilate + Diphosphate <=> Anthranilate + 5-Phospho-alpha-D-ribose 1-diphosphate (R01073, EC 2.4.2.18). Catalysed by anthranilate synthase/phosphoribosyltransferase: C1192_05785.
3. N-(5-Phospho-D-ribosyl)anthranilate <=> 1-(2-Carboxyphenylamino)-1-deoxy-D-ribulose 5-phosphate (R03509, EC 5.3.1.24). Catalysed by indole-3-glycerol phosphate synthase / phosphoribosylanthranilate isomerase: C1192_05790.
4. 1-(2-Carboxyphenylamino)-1-deoxy-D-ribulose 5-phosphate => Indoleglycerol phosphate. 1-(2-Carboxyphenylamino)-1-deoxy-D-ribulose 5-phosphate <=> Indoleglycerol phosphate + CO2 + H2O (R03508, EC 4.1.1.48). Catalysed by indole-3-glycerol phosphate synthase / phosphoribosylanthranilate isomerase: C1192_05790.
5. Indoleglycerol phosphate => L-Tryptophan. L-Serine + Indoleglycerol phosphate <=> L-Tryptophan + D-Glyceraldehyde 3-phosphate + H2O (R02722, EC 4.2.1.20). Catalysed by tryptophan synthase alpha chain: C1192_05800; tryptophan synthase beta chain: trpB (C1192_05795).

Glycolysis, core module involving three-carbon compounds (module M00002, complete in this genome):
1. Glycerone phosphate <=> D-Glyceraldehyde 3-phosphate. D-Glyceraldehyde 3-phosphate <=> Glycerone phosphate (R01015, EC 5.3.1.1). Catalysed by triosephosphate isomerase (TIM): C1192_17800.
2. D-Glyceraldehyde 3-phosphate <=> 3-Phospho-D-glyceroyl phosphate. D-Glyceraldehyde 3-phosphate + Orthophosphate + NAD+ <=> 3-Phospho-D-glyceroyl phosphate + NADH + H+ (R01061, EC 1.2.1.12). Catalysed by glyceraldehyde 3-phosphate dehydrogenase (phosphorylating): C1192_03420.
3. 3-Phospho-D-glyceroyl phosphate <=> 3-Phospho-D-glycerate. ATP + 3-Phospho-D-glycerate <=> ADP + 3-Phospho-D-glyceroyl phosphate (R01512, EC 2.7.2.3). Catalysed by phosphoglycerate kinase: C1192_20980.
4. 3-Phospho-D-glycerate <=> 2-Phospho-D-glycerate. 2-Phospho-D-glycerate <=> 3-Phospho-D-glycerate (R01518, EC 5.4.2.11, 5.4.2.12). Catalysed by 2,3-bisphosphoglycerate-dependent phosphoglycerate mutase: C1192_08560; 2,3-bisphosphoglycerate-independent phosphoglycerate mutase: C1192_17565; 2,3-bisphosphoglycerate-dependent phosphoglycerate mutase: C1192_12995.
5. 2-Phospho-D-glycerate <=> Phosphoenolpyruvate. 2-Phospho-D-glycerate <=> Phosphoenolpyruvate + H2O (R00658, EC 4.2.1.11). Catalysed by enolase 1/2/3: C1192_21750.
6. Phosphoenolpyruvate => Pyruvate. ATP + Pyruvate <=> ADP + Phosphoenolpyruvate (R00200, EC 2.7.1.40). Catalysed by pyruvate kinase: C1192_03875, pyk (C1192_06355).

Ornithine biosynthesis, glutamate => ornithine (module M00028, complete in this genome):
1. L-Glutamate => N-Acetyl-L-glutamate. Acetyl-CoA + L-Glutamate <=> CoA + N-Acetyl-L-glutamate (R00259, EC 2.3.1.1). Catalysed by amino-acid N-acetyltransferase: C1192_21485.
2. N-Acetyl-L-glutamate => N-Acetyl-L-glutamate 5-phosphate. ATP + N-Acetyl-L-glutamate <=> ADP + N-Acetyl-L-glutamate 5-phosphate (R02649, EC 2.7.2.8). Catalysed by acetylglutamate kinase: argB (C1192_18035).
3. N-Acetyl-L-glutamate 5-phosphate => N-Acetyl-L-glutamate 5-semialdehyde. N-Acetyl-L-glutamate 5-semialdehyde + Orthophosphate + NADP+ <=> N-Acetyl-L-glutamate 5-phosphate + NADPH + H+ (R03443, EC 1.2.1.38). Catalysed by N-acetyl-gamma-glutamyl-phosphate reductase: C1192_18030.
4. N-Acetyl-L-glutamate 5-semialdehyde => N-Acetylornithine. N-Acetylornithine + 2-Oxoglutarate <=> N-Acetyl-L-glutamate 5-semialdehyde + L-Glutamate (R02283, EC 2.6.1.11). Catalysed by acetylornithine/N-succinyldiaminopimelate aminotransferase: C1192_14655.
5. N-Acetylornithine => L-Ornithine. N-Acetylornithine + H2O <=> Acetate + L-Ornithine (R00669, EC 3.5.1.16). Catalysed by acetylornithine deacetylase: C1192_18025.

Pentose phosphate pathway, non-oxidative phase, fructose-6P => ribose-5P (module M00007, complete in this genome):
1. D-Fructose 6-phosphate + D-Glyceraldehyde 3-phosphate <=> D-Erythrose 4-phosphate + D-Xylulose 5-phosphate (R01067, EC 2.2.1.1). Catalysed by transketolase: C1192_00395, C1192_00400, tkt (C1192_20890), tkt (C1192_23155).
2. D-Erythrose 4-phosphate + D-Fructose 6-phosphate <=> Sedoheptulose 7-phosphate + D-Glyceraldehyde 3-phosphate. Sedoheptulose 7-phosphate + D-Glyceraldehyde 3-phosphate <=> D-Erythrose 4-phosphate + D-Fructose 6-phosphate (R08575, EC 2.2.1.2). Catalysed by transaldolase: tal (C1192_12915), tal (C1192_23160).
3. Sedoheptulose 7-phosphate + D-Glyceraldehyde 3-phosphate <=> D-Ribose 5-phosphate + D-Xylulose 5-phosphate (R01641, EC 2.2.1.1). Catalysed by transketolase: C1192_00395, C1192_00400, tkt.
4. D-Xylulose 5-phosphate <=> D-Ribulose 5-phosphate. D-Ribulose 5-phosphate <=> D-Xylulose 5-phosphate (R01529, EC 5.1.3.1). Catalysed by ribulose-phosphate 3-epimerase: C1192_14770.
5. D-Ribulose 5-phosphate <=> D-Ribose 5-phosphate. D-Ribose 5-phosphate <=> D-Ribulose 5-phosphate (R01056, EC 5.3.1.6). Catalysed by ribose 5-phosphate isomerase A: C1192_21045.

Serine biosynthesis, glycerate-3P => serine (module M00020, complete in this genome):
1. 3-Phospho-D-glycerate <=> 3-Phosphonooxypyruvate. 3-Phospho-D-glycerate + NAD+ <=> 3-Phosphonooxypyruvate + NADH + H+ (R01513, EC 1.1.1.95). Catalysed by D-3-phosphoglycerate dehydrogenase / 2-oxoglutarate reductase: C1192_21050.
2. 3-Phosphonooxypyruvate <=> O-Phospho-L-serine. O-Phospho-L-serine + 2-Oxoglutarate <=> 3-Phosphonooxypyruvate + L-Glutamate (R04173, EC 2.6.1.52). Catalysed by phosphoserine aminotransferase: C1192_07680.
3. O-Phospho-L-serine => L-Serine. O-Phospho-L-serine + H2O <=> L-Serine + Orthophosphate (R00582, EC 3.1.3.3). Catalysed by phosphoserine phosphatase: serB (C1192_13035).

Phenylalanine biosynthesis, chorismate => phenylpyruvate => phenylalanine (module M00024, complete in this genome):
1. Chorismate <=> Prephenate (R01715, EC 5.4.99.5). Catalysed by chorismate mutase / prephenate dehydratase: pheA (C1192_22515); chorismate mutase / prephenate dehydrogenase: tyrA (C1192_22510).
2. Prephenate => Phenylpyruvate. Prephenate <=> Phenylpyruvate + H2O + CO2 (R01373, EC 4.2.1.51). Catalysed by chorismate mutase / prephenate dehydratase: pheA.
3. Phenylpyruvate => L-Phenylalanine. L-Phenylalanine + 2-Oxoglutarate <=> Phenylpyruvate + L-Glutamate (R00694, EC 2.6.1.1, 2.6.1.57, 2.6.1.9). Catalysed by aspartate aminotransferase: C1192_07570; histidinol-phosphate aminotransferase: C1192_01790; aromatic-amino-acid transaminase: C1192_18615.

Tyrosine biosynthesis, chorismate => HPP => tyrosine (module M00025, complete in this genome):
1. Chorismate => Prephenate. Reaction R01715 (pheA, tyrA), as in step 1 of module M00024.
2. Prephenate => 3-(4-Hydroxyphenyl)pyruvate. Prephenate + NAD+ <=> 3-(4-Hydroxyphenyl)pyruvate + CO2 + NADH + H+ (R01728, EC 1.3.1.12). Catalysed by chorismate mutase / prephenate dehydrogenase: tyrA.
3. 3-(4-Hydroxyphenyl)pyruvate => L-Tyrosine. L-Tyrosine + 2-Oxoglutarate <=> 3-(4-Hydroxyphenyl)pyruvate + L-Glutamate (R00734, EC 2.6.1.1, 2.6.1.57, 2.6.1.9). Catalysed by aspartate aminotransferase: C1192_07570; histidinol-phosphate aminotransferase: C1192_01790; aromatic-amino-acid transaminase: C1192_18615.

Citrate cycle, first carbon oxidation, oxaloacetate => 2-oxoglutarate (module M00010, complete in this genome):
1. Oxaloacetate + Acetyl-CoA => Citrate. Citrate + CoA <=> Acetyl-CoA + H2O + Oxaloacetate (R00351, EC 2.3.3.1, 2.3.3.5). Catalysed by citrate synthase: gltA (C1192_09100); 2-methylcitrate synthase: C1192_10985.
2. Citrate => Isocitrate. Citrate <=> cis-Aconitate + H2O (R01325, EC 4.2.1.3). Catalysed by aconitate hydratase: acnA (C1192_05675); aconitate hydratase 2 / 2-methylisocitrate dehydratase: acnB (C1192_12380). Then: Isocitrate <=> cis-Aconitate + H2O (R01900, EC 4.2.1.3). Catalysed by aconitate hydratase: acnA; aconitate hydratase 2 / 2-methylisocitrate dehydratase: acnB. Alternatively: Citrate <=> Isocitrate (R01324, EC 4.2.1.3). Catalysed by aconitate hydratase: acnA; aconitate hydratase 2 / 2-methylisocitrate dehydratase: acnB.
3. Isocitrate => 2-Oxoglutarate. Isocitrate + NADP+ <=> Oxalosuccinate + NADPH + H+ (R01899, EC 1.1.1.42). Catalysed by isocitrate dehydrogenase: C1192_06550. Then: Oxalosuccinate <=> 2-Oxoglutarate + CO2 (R00268, EC 1.1.1.42). Catalysed by isocitrate dehydrogenase: C1192_06550. Alternatively: Isocitrate + NADP+ <=> 2-Oxoglutarate + CO2 + NADPH + H+ (R00267, EC 1.1.1.42). Catalysed by isocitrate dehydrogenase: C1192_06550.

Proline biosynthesis, glutamate => proline (module M00015, complete in this genome):
1. L-Glutamate => L-Glutamyl 5-phosphate. ATP + L-Glutamate <=> ADP + L-Glutamyl 5-phosphate (R00239, EC 2.7.2.11). Catalysed by glutamate 5-kinase: C1192_11300.
2. L-Glutamyl 5-phosphate => L-Glutamate 5-semialdehyde. L-Glutamate 5-semialdehyde + Orthophosphate + NADP+ <=> L-Glutamyl 5-phosphate + NADPH + H+ (R03313, EC 1.2.1.41). Catalysed by glutamate-5-semialdehyde dehydrogenase: proA (C1192_11295).
3. L-Glutamate 5-semialdehyde => (S)-1-Pyrroline-5-carboxylate. L-Glutamate 5-semialdehyde <=> (S)-1-Pyrroline-5-carboxylate + H2O (R03314). Non-enzymatic.
4. (S)-1-Pyrroline-5-carboxylate => L-Proline. L-Proline + NADP+ <=> (S)-1-Pyrroline-5-carboxylate + NADPH + H+ (R01251, EC 1.5.1.2). Catalysed by pyrroline-5-carboxylate reductase: C1192_10730.

Arginine biosynthesis, ornithine => arginine (module M00844, complete in this genome):
1. Carbamoyl phosphate + L-Ornithine => L-Citrulline. Carbamoyl phosphate + L-Ornithine <=> Orthophosphate + L-Citrulline (R01398, EC 2.1.3.3). Catalysed by ornithine carbamoyltransferase: argF (C1192_19560).
2. L-Citrulline + L-Aspartate => N-(L-Arginino)succinate. ATP + L-Citrulline + L-Aspartate <=> AMP + Diphosphate + N-(L-Arginino)succinate (R01954, EC 6.3.4.5). Catalysed by argininosuccinate synthase: C1192_13595.
3. N-(L-Arginino)succinate => L-Arginine + Fumarate. N-(L-Arginino)succinate <=> Fumarate + L-Arginine (R01086, EC 4.3.2.1). Catalysed by argininosuccinate lyase: C1192_18040.

Cysteine biosynthesis, serine => cysteine (module M00021, complete in this genome):
1. L-Serine => O-Acetyl-L-serine. L-Serine + Acetyl-CoA <=> O-Acetyl-L-serine + CoA (R00586, EC 2.3.1.30). Catalysed by serine O-acetyltransferase: C1192_17595.
2. O-Acetyl-L-serine + Hydrogen sulfide => L-Cysteine. O-Acetyl-L-serine + Hydrogen sulfide <=> L-Cysteine + Acetate (R00897, EC 2.5.1.47). Catalysed by cysteine synthase: cysK (C1192_23380).

Isoleucine biosynthesis, pyruvate => 2-oxobutanoate (module M00535, partly present):
1. Pyruvate => (R)-2-Methylmalate. Reaction R07399. No gene is listed for this step.
2. (R)-2-Methylmalate => 2-Methylmaleate. (R)-2-Methylmalate <=> 2-Methylmaleate + H2O (R03896, EC 4.2.1.35). Catalysed by 3-isopropylmalate/(R)-2-methylmalate dehydratase large subunit: leuC (C1192_12605); 3-isopropylmalate/(R)-2-methylmalate dehydratase small subunit: leuD (C1192_12610).
3. 2-Methylmaleate => D-erythro-3-Methylmalate. 2-Methylmaleate + H2O <=> D-erythro-3-Methylmalate (R03898, EC 4.2.1.35). Catalysed by 3-isopropylmalate/(R)-2-methylmalate dehydratase large subunit: leuC; 3-isopropylmalate/(R)-2-methylmalate dehydratase small subunit: leuD.
4. D-erythro-3-Methylmalate => 2-Oxobutanoate. 2-Oxobutanoate + CO2 + NADH + H+ <=> D-erythro-3-Methylmalate + NAD+ (R00994, EC 1.1.1.85). Catalysed by 3-isopropylmalate dehydrogenase: leuB (C1192_12600).

Cysteine biosynthesis, methionine => cysteine (module M00609, partly present):
1. L-Methionine => S-Adenosyl-L-methionine. Orthophosphate + Diphosphate + S-Adenosyl-L-methionine <=> ATP + L-Methionine + H2O (R00177, EC 2.5.1.6). Catalysed by S-adenosylmethionine synthetase: metK (C1192_20850).
2. S-Adenosyl-L-methionine => S-Adenosyl-L-homocysteine. Reaction R10404. No gene is listed for this step.
3. S-Adenosyl-L-homocysteine => S-Ribosyl-L-homocysteine. S-Adenosyl-L-homocysteine + H2O <=> S-Ribosyl-L-homocysteine + Adenine (R00194, EC 3.2.2.9). Catalysed by adenosylhomocysteine nucleosidase: C1192_12145.
4. S-Ribosyl-L-homocysteine => L-Homocysteine. S-Ribosyl-L-homocysteine <=> (S)-4,5-Dihydroxypentane-2,3-dione + L-Homocysteine (R01291, EC 4.4.1.21). Catalysed by S-ribosylhomocysteine lyase: C1192_22215.
5. L-Homocysteine => L-Cystathionine. Reaction R10305. No gene is listed for this step.
6. L-Cystathionine => L-Cysteine. Reaction R01001. No gene is listed for this step.

Formaldehyde assimilation, ribulose monophosphate pathway (module M00345, partly present):
1. D-Ribulose 5-phosphate + Formaldehyde <=> D-arabino-Hex-3-ulose 6-phosphate. Reaction R05338. No gene is listed for this step.
2. D-arabino-Hex-3-ulose 6-phosphate <=> D-Fructose 6-phosphate. Reaction R05339. No gene is listed for this step.
3. D-Fructose 6-phosphate <=> D-Fructose 1,6-bisphosphate. ATP + D-Fructose 6-phosphate <=> ADP + D-Fructose 1,6-bisphosphate (R00756, EC 2.7.1.11). Catalysed by 6-phosphofructokinase 1: pfkA (C1192_17785); 6-phosphofructokinase 2: C1192_03675.
4. D-Fructose 1,6-bisphosphate <=> D-Glyceraldehyde 3-phosphate. D-Fructose 1,6-bisphosphate <=> Glycerone phosphate + D-Glyceraldehyde 3-phosphate (R01068, EC 4.1.2.13). Catalysed by fructose-bisphosphate aldolase, class II: C1192_20985; fructose-bisphosphate aldolase, class I: C1192_01480.

Further reactions:
* N-Acetyl-L-citrulline => L-Citrulline. N-Acetyl-L-citrulline + H2O <=> Acetate + L-Citrulline (R09107, EC 3.5.1.16). Catalysed by acetylornithine deacetylase: C1192_18025.
* L-Threonine => 2-Oxobutanoate. L-Threonine <=> 2-Oxobutanoate + Ammonia (R00996, EC 4.3.1.19). Catalysed by threonine dehydratase: ilvA (C1192_16705), C1192_19955.
* O-Phospho-L-homoserine => L-Threonine. O-Phospho-L-homoserine + H2O <=> L-Threonine + Orthophosphate (R01466, EC 4.2.3.1). Catalysed by threonine synthase: C1192_12935.
* Prephenate => L-Arogenate. Oxaloacetate + L-Arogenate <=> L-Aspartate + Prephenate (R01731, EC 2.6.1.57). Catalysed by aromatic-amino-acid transaminase: C1192_18615.
* L-Arogenate => L-Phenylalanine. L-Arogenate <=> L-Phenylalanine + H2O + CO2 (R00691, EC 4.2.1.51). Catalysed by chorismate mutase / prephenate dehydratase: pheA.
* D-Ribose 5-phosphate => 5-Phospho-alpha-D-ribose 1-diphosphate. ATP + D-Ribose 5-phosphate <=> AMP + 5-Phospho-alpha-D-ribose 1-diphosphate (R01049, EC 2.7.6.1). Catalysed by ribose-phosphate pyrophosphokinase: C1192_06095.
* 3-Methyl-2-oxobutanoic acid => alpha-Isopropylmalate. alpha-Isopropylmalate + CoA <=> Acetyl-CoA + 3-Methyl-2-oxobutanoic acid + H2O (R01213, EC 2.3.3.13). Catalysed by 2-isopropylmalate synthase: C1192_12595.
* alpha-Isopropylmalate => (2R,3S)-3-Isopropylmalate. (2R,3S)-3-Isopropylmalate <=> alpha-Isopropylmalate (R10170, EC 4.2.1.33). Catalysed by 3-isopropylmalate/(R)-2-methylmalate dehydratase large subunit: leuC; 3-isopropylmalate/(R)-2-methylmalate dehydratase small subunit: leuD.
* (2R,3S)-3-Isopropylmalate => 4-Methyl-2-oxopentanoate. (2R,3S)-3-Isopropylmalate + NAD+ <=> 4-Methyl-2-oxopentanoate + CO2 + NADH + H+ (R10052, EC 1.1.1.85). Catalysed by 3-isopropylmalate dehydrogenase: leuB.
* L-Aspartate <=> Oxaloacetate. L-Aspartate + 2-Oxoglutarate <=> Oxaloacetate + L-Glutamate (R00355, EC 2.6.1.1). Catalysed by aspartate aminotransferase: C1192_07570.
* L-Aspartate => L-Asparagine. ATP + L-Aspartate + Ammonia <=> AMP + Diphosphate + L-Asparagine (R00483, EC 6.3.1.1). Catalysed by aspartate--ammonia ligase: C1192_16840.
* L-Aspartate => L-Asparagine. ATP + L-Aspartate + L-Glutamine + H2O <=> AMP + Diphosphate + L-Asparagine + L-Glutamate (R00578, EC 6.3.5.4). Catalysed by asparagine synthase (glutamine-hydrolysing): asnB (C1192_09350).
* L-Glutamate => L-Glutamine. ATP + L-Glutamate + Ammonia <=> ADP + Orthophosphate + L-Glutamine (R00253, EC 6.3.1.2). Catalysed by glutamine synthetase: glnA (C1192_16155).
* L-Glutamine => L-Glutamate. 2 L-Glutamate + NADP+ <=> L-Glutamine + 2-Oxoglutarate + NADPH + H+ (R00114, EC 1.4.1.13). Catalysed by glutamate synthase (NADPH) large chain: C1192_13810; glutamate synthase (NADPH) small chain: C1192_13815.
* L-Threonine <=> Glycine. L-Threonine <=> Glycine + Acetaldehyde (R00751, EC 4.1.2.48). Catalysed by threonine aldolase: C1192_07940.
* Glycine <=> L-Serine. 5,10-Methylenetetrahydrofolate + Glycine + H2O <=> Tetrahydrofolate + L-Serine (R00945, EC 2.1.2.1). Catalysed by glycine hydroxymethyltransferase: C1192_22775.
* L-Serine => Pyruvate. L-Serine <=> Pyruvate + Ammonia (R00220, EC 4.3.1.17, 4.3.1.19). Catalysed by L-serine dehydratase: C1192_03255, C1192_19930, C1192_21685; threonine dehydratase: ilvA, C1192_19955.
* 2-Oxoglutarate <=> L-Glutamate. L-Alanine + 2-Oxoglutarate <=> Pyruvate + L-Glutamate (R00258, EC 2.6.1.2). Catalysed by alanine-synthesizing transaminase: C1192_00450.
* (S)-1-Pyrroline-5-carboxylate => L-Proline. L-Proline + NAD+ <=> (S)-1-Pyrroline-5-carboxylate + NADH + H+ (R01248, EC 1.5.1.2). Catalysed by pyrroline-5-carboxylate reductase: C1192_10730.
* O-Phospho-L-serine => L-Cysteine. O-Phospho-L-serine + Hydrogen sulfide <=> L-Cysteine + Orthophosphate (R07274, EC 2.5.1.47). Catalysed by cysteine synthase: cysK.
* O-Acetyl-L-serine => S-Sulfo-L-cysteine. O-Acetyl-L-serine + Thiosulfate <=> S-Sulfo-L-cysteine + Acetate (R03132, EC 2.5.1.144). Catalysed by S-sulfo-L-cysteine synthase (O-acetyl-L-serine-dependent): cysM (C1192_23315).
* L-Histidinol => L-Histidine. L-Histidinol + 2 NAD+ + H2O <=> L-Histidine + 2 NADH + 2 H+ (R01158, EC 1.1.1.23). Catalysed by histidinol dehydrogenase: hisD.
* L-Leucine <=> 4-Methyl-2-oxopentanoate. L-Leucine + 2-Oxoglutarate <=> 4-Methyl-2-oxopentanoate + L-Glutamate (R01090, EC 2.6.1.42). Catalysed by branched-chain amino acid aminotransferase: C1192_16715.

Modules complete in this genome:
* Valine/isoleucine biosynthesis, pyruvate => valine / 2-oxobutanoate => isoleucine (M00019)
* Serine biosynthesis, glycerate-3P => serine (M00020)
* Cysteine biosynthesis, serine => cysteine (M00021)
* Shikimate pathway, phosphoenolpyruvate + erythrose-4P => chorismate (M00022)
* Tryptophan biosynthesis, chorismate => tryptophan (M00023)
* Phenylalanine biosynthesis, chorismate => phenylpyruvate => phenylalanine (M00024)
* Tyrosine biosynthesis, chorismate => HPP => tyrosine (M00025)
* Histidine biosynthesis, PRPP => histidine (M00026)
* Ornithine biosynthesis, glutamate => ornithine (M00028)
* Citrate cycle, first carbon oxidation, oxaloacetate => 2-oxoglutarate (M00010)
* Glycolysis, core module involving three-carbon compounds (M00002)
* PRPP biosynthesis, ribose-5P => PRPP (M00005)
* Pentose phosphate pathway, non-oxidative phase, fructose-6P => ribose-5P (M00007)
* Proline biosynthesis, glutamate => proline (M00015)
* Lysine biosynthesis, succinyl-DAP pathway, aspartate => lysine (M00016)
* Methionine biosynthesis, aspartate => homoserine => methionine (M00017)
* Threonine biosynthesis, aspartate => homoserine => threonine (M00018)
* Isoleucine biosynthesis, threonine => 2-oxobutanoate => isoleucine (M00570)
* Leucine biosynthesis, 2-oxoisovalerate => 2-oxoisocaproate (M00432)
* Arginine biosynthesis, ornithine => arginine (M00844)
